One subsystem of KBase model GCF_001865855.1, a genome-scale metabolic model of Nocardia seriolae: 7 reactions and 14 genes.
The model file names no subsystems; reactions are grouped by the subsystem or pathway that their identifiers have in BiGG, VMH, KEGG or MetaCyc, so a group may be only a fragment of its pathway.

- S-Adenosyl-L-methionine + S + Dethiobiotin -> L-Methionine + H+ + BIOT + 5'-Deoxyadenosine in the cytosol. Biotin synthase (EC 2.8.1.6), encoded by NS506_RS16720.
- NADH + H+ + d-biotin d-sulfoxide <-> H2O + NAD + BIOT in the cytosol. Biotin sulfoxide reductase, encoded by NS506_RS11105.
- NADH + H+ + 2-C-methyl-D-erythritol2-4-cyclodiphosphate -> H2O + NAD + 1-Hydroxy-2-methyl-2-butenyl 4-diphosphate in the cytosol. 2C-methyl-D-erythritol 2,4 cyclodiphosphate dehydratase, encoded by NS506_RS32375 and NS506_RS31040.
- S-Adenosyl-L-methionine + 2-Demethylmenaquinone 8 -> S-Adenosyl-homocysteine + H+ + Menaquinone 8 in the cytosol. S-adenosylmethione:2-demethylmenaquinone methyltransferase, encoded by NS506_RS17355.
- S-Adenosyl-L-methionine + 2 H+ + Cobalt-precorrin 2 <-> S-Adenosyl-homocysteine + Cobalt-precorrin 3 in the cytosol. Cobalt-precorrin-2 C(20)-methyltransferase (EC 2.1.1.151), encoded by NS506_RS24465.
- ATP + L-Tyrosine + L-Cysteine + 1-deoxy-D-xylulose5-phosphate -> H2O + CO2 + PPi + AMP + L-Alanine + 2 H+ + 4-Methyl-5--2-phosphoethyl-thiazole + 4-Hydroxy-benzylalcohol in the cytosol. thiazole phosphate synthesis, encoded by NS506_RS05745 and NS506_RS04110 and NS506_RS08070 and NS506_RS01750 and NS506_RS32355 and NS506_RS23265 and NS506_RS10415 and NS506_RS05750.
- H2O + NAD + AIR -> NADH + 2 Formate + 4 H+ + 4-Amino-5-phosphomethyl-2-methylpyrimidine in the cytosol. 4-amino-2-methyl-5-phosphomethylpyrimidine synthetase, no gene assigned.

Genes: NS506_RS16720, NS506_RS32375, NS506_RS31040, NS506_RS17355, NS506_RS05745, NS506_RS04110, NS506_RS08070, NS506_RS01750, NS506_RS32355, NS506_RS23265, NS506_RS10415, NS506_RS05750, NS506_RS11105, NS506_RS24465

Subsystem: Cofactor and Prosthetic Group Biosynthesis